One subsystem of C_reinhardtii_iCre1355_auto (ankueken/concordant_complexes), a genome-scale metabolic model of Chlamydomonas reinhardtii: 28 reactions and 25 genes.

- S-Adenosyl-L-homocysteine + H2O <=> Adenosine + L-Homocysteine in the cytosol. adenosylhomocysteinase, encoded by Cre03.g204250.t1.2.
- S-Adenosyl-L-homocysteine + H2O <=> Adenosine + L-Homocysteine in the mitochondria. adenosylhomocysteinase, mitochondria (EC 3.3.1.1), encoded by Cre03.g204250.t1.2.
- H+ + L-Homocysteine + 5-Methyltetrahydropteroyltri-L-glutamate => Tetrahydropteroyltri-L-glutamate + L-Methionine in the mitochondria. 5-methyltetrahydropteroyltriglutamate---homocysteine S-methyltransferase (EC 2.1.1.14), encoded by Cre03.g180750.t1.2.
- ATP + H2O + L-Methionine => S-Adenosyl-L-methionine + H+ + Phosphate + Diphosphate in the mitochondria. methionine adenosyltransferase, mitochondria (EC 2.5.1.6), encoded by Cre06.g250200.t1.2.
- O-Acetyl-L-homoserine + Reduced thioredoxin + Thiosulfate => Acetate + H+ + L-Homocysteine + HSO3- + Oxidized thioredoxin in the chloroplast. O-acetyl-L-homoserine acetate-lyase (EC 2.5.1.49), encoded by Cre03.g144627.t1.1 and (Cre10.g446100.t1.2 or Cre05.g243050.t1.2 or Cre01.g066552.t1.1).
- O-Acetyl-L-homoserine + Hydrogen sulfide => Acetate + L-Homocysteine in the chloroplast. O-acetyl-L-homoserine:hydrogen sulfide S-(3-amino-3-carboxypropyl)transferase (EC 2.5.1.49), encoded by Cre03.g144627.t1.1.
- O-Acetyl-L-homoserine + L-Cysteine => Acetate + L-Cystathionine + H+ in the chloroplast. O-Acetyl-L-homoserine succinate-lyase (EC 2.5.1.48), encoded by Cre03.g144627.t1.1.
- L-Cystathionine + H2O => L-Homocysteine + Ammonium + Pyruvate in the chloroplast. cystathionine beta-lyase (EC 4.4.1.8), encoded by Cre16.g669550.t1.2.
- L-Cysteine + O-Phospho-L-homoserine => L-Cystathionine + Phosphate in the chloroplast. cystathione synthase (EC 4.2.1.22), encoded by Cre03.g144627.t1.1.
- S-Adenosyl-L-methionine + DNA cytosine => S-Adenosyl-L-homocysteine + DNA 5-methylcytosine + H+ in the nucleus. DNA (cytosine-5-)-methyltransferase (EC 2.1.1.37), encoded by Cre10.g461750.t1.1 or Cre12.g484600.t1.2.
- S-Adenosylmethioninamine + Putrescine => 5-Methylthioadenosine + H+ + Spermidine in the mitochondria. S-adenosylmethioninamine:putrescine 3-aminopropyltransferase, mitochondria (EC 2.5.1.16), encoded by Cre12.g558450.t1.2.
- 5-Methylthio-5-deoxy-D-ribulose 1-phosphate <=> 2,3-diketo-5-methylthio-1-phosphopentane + H2O in the cytosol. S-Methyl-5-thio-D-ribulose-1-phosphate hydro-lyase, no gene assigned.
- 2,3-diketo-5-methylthio-1-phosphopentane => 2-Hydroxy-3-keto-5-methylthiopentenyl-1-phosphate + H+ in the cytosol. acireductone synthase (EC 3.1.3.77, 5.3.2.5), encoded by Cre01.g016528.t1.1.
- 2-Hydroxy-3-keto-5-methylthiopentenyl-1-phosphate + H2O => 1,2-Dihydroxy-5-(methylthio)pent-1-en-3-one + Phosphate in the cytosol. acireductone synthase, phosphate forming, encoded by Cre01.g016528.t1.1.
- 1,2-Dihydroxy-5-(methylthio)pent-1-en-3-one + O2 => 2-Keto-4-methylthiobutyric acid + Formate + H+ in the cytosol. acireductone dioxygenase (EC 1.13.11.54), encoded by Cre12.g542850.t1.2.
- 2-Keto-4-methylthiobutyric acid + L-Glutamate => 2-Oxoglutarate + L-Methionine in the cytosol. methionine-oxoglutarate transaminase, no gene assigned.
- ATP + H2O + L-Methionine => S-Adenosyl-L-methionine + Phosphate + Diphosphate in the cytosol. methionine adenosyltransferase, encoded by Cre06.g250200.t1.2.
- S-Adenosyl-L-methionine => 1-Aminocyclopropane-1-carboxylate + 5-Methylthioadenosine + H+ in the cytosol. 1-aminocyclopropane-1-carboxylate synthase (EC 4.4.1.14), encoded by Cre06.g306400.t1.2.
- 5-Methylthioadenosine + Phosphate => 5-Methylthio-5-deoxy-D-ribose 1-phosphate + Adenine in the cytosol. S-methyl-5'-thioadenosine phosphorylase, encoded by Cre08.g363300.t1.2.
- 5-Methylthio-5-deoxy-D-ribose 1-phosphate => 5-Methylthio-5-deoxy-D-ribulose 1-phosphate in the cytosol. S-methyl-5-thioribose-1-phosphate isomerase, encoded by Cre16.g687518.t1.1 or Cre16.g673550.t1.1.
- 5-Methylthioadenosine + H2O => 5-Methylthio-D-ribose + Adenine in the cytosol. methylthioadenosine nucleosidase - adenosylhomocysteine nucleosidase (EC 3.2.2.16, 3.2.2.9), encoded by Cre03.g162550.t1.1.
- 5-Methylthio-D-ribose + ATP => 5-Methylthio-5-deoxy-D-ribose 1-phosphate + ADP + H+ in the cytosol. S-methyl-5-thioribose kinase, encoded by Cre16.g673550.t1.1.
- S-Adenosyl-L-methionine + H+ => S-Adenosylmethioninamine + CO2 in the cytosol. S-adenosyl-L-methionine carboxy-lyase, encoded by Cre03.g205900.t1.2.
- S-Adenosylmethioninamine + Putrescine => 5-Methylthioadenosine + H+ + Spermidine in the cytosol. S-adenosylmethioninamine:putrescine 3-aminopropyltransferase, encoded by Cre12.g558450.t1.2.
- ATP + L-Methionine + tRNA(Met) => AMP + H+ + L-Methionyl-tRNA (Met) + Diphosphate in the cytosol. methionine---tRNA ligase, encoded by Cre12.g487100.t1.2 or Cre02.g087950.t1.2.
- 10-Formyltetrahydrofolate + L-Methionyl-tRNA (Met) => N-Formylmethionyl-tRNA + H+ + 5,6,7,8-Tetrahydrofolate in the cytosol. methionyl-tRNA formyltransferase, encoded by Cre12.g560550.t1.1 or Cre09.g392729.t1.1.
- H2O + L-Methionyl-tRNA (Met) => L-Methionine + tRNA(Met) in the cytosol. Methionine-tRNA aminoacylhydrolase, encoded by Cre17.g747297.t1.1 or Cre02.g076600.t1.2.
- 1,2-Dihydroxy-5-(methylthio)pent-1-en-3-one + O2 => 3-(Methylthio)propionic acid + Carbon monoxide + Formate + H+ in the cytosol. acireductone dioxygenase, CO forming, encoded by Cre12.g542850.t1.2.

Subsystem: Methionine metabolism